Folate biosynthesis in an organism or community that the file does not name
Subsystem of Aliivibrio_sp_A24_bc68_testmultiplegenomes (TheMEMOLab/SalmonMicrobialGenomeAtlas_SMGA), a genome-scale metabolic model of an organism or community that the file does not name. It holds 14 reactions and 13 genes.
The model file names no subsystems; reactions are grouped by the subsystem or pathway that their identifiers have in BiGG, VMH, KEGG or MetaCyc, so a group may be only a fragment of its pathway.

1. GTP 8 9 hydrolase (R_rxn00302), EC 3.5.4.16
   H2O + GTP -> Formamidopyrimidine nucleoside triphosphate  (cytosol)
   Genes: Aliivibrio_sp._A24_bc68__testmultiplegenomes.RAST.CDS.1017

2. formamidopyrimidine nucleoside triphosphate amidohydrolase (R_rxn03419), EC 3.5.4.16
   H2O + Formamidopyrimidine nucleoside triphosphate <-> H+ + Formate + 2,5-Diaminopyrimidine nucleoside triphosphate  (cytosol)
   Genes: Aliivibrio_sp._A24_bc68__testmultiplegenomes.RAST.CDS.1017

3. 2 5 Diaminopyrimidine nucleoside triphosphate mutase (R_rxn03421), EC 3.5.4.16
   2,5-Diaminopyrimidine nucleoside triphosphate <-> 2,5-Diamino-6-(5-triphosphoryl-3,4-trihydroxy-2-oxopentyl)- amino-4-oxopyrimidine  (cytosol)
   Genes: Aliivibrio_sp._A24_bc68__testmultiplegenomes.RAST.CDS.1017

4. 2 Amino 4 hydroxy 6 erythro 1 2 3 trihydroxypropyl dihydropteridine triphosphate hydrolase (R_rxn03174), EC 3.5.4.16
   2,5-Diamino-6-(5-triphosphoryl-3,4-trihydroxy-2-oxopentyl)- amino-4-oxopyrimidine -> H2O + 2-Amino-4-hydroxy-6-(erythro-1,2,3-trihydroxypropyl)dihydropteridine triphosphate  (cytosol)
   Genes: Aliivibrio_sp._A24_bc68__testmultiplegenomes.RAST.CDS.2025 or Aliivibrio_sp._A24_bc68__testmultiplegenomes.RAST.CDS.1017

5. 2 Amino 4 hydroxy 6 erythro 1 2 3 trihydroxypropyl dihydropteridine triphosphate phosphohydrolase alkaline optimum (R_rxn03167), EC 3.1.3.1
   3 H2O + 2-Amino-4-hydroxy-6-(erythro-1,2,3-trihydroxypropyl)dihydropteridine triphosphate -> 3 H+ + 3 Phosphate + Dihydroneopterin  (cytosol)
   Genes: Aliivibrio_sp._A24_bc68__testmultiplegenomes.RAST.CDS.1320

6. 2 amino 4 hydroxy 6 D erythro 1 2 3 trihydroxypropyl 7 8 dihydropteridine glycolaldehyde lyase (R_rxn02504), EC 4.1.2.25
   Dihydroneopterin <-> 6-hydroxymethyl dihydropterin + Glycolaldehyde  (cytosol)
   Genes: Aliivibrio_sp._A24_bc68__testmultiplegenomes.RAST.CDS.371

7. 2 amino 4 hydroxy 6 hydroxymethyl 7 8 dihydropteridine 4 aminobenzoate 2 amino 4 hydroxydihydropteridine 6 methenyltransferase (R_rxn02200), EC 2.5.1.15
   4-Aminobenzoate + 6-hydroxymethyl dihydropterin <-> H2O + Dihydropteroate  (cytosol)
   Genes: Aliivibrio_sp._A24_bc68__testmultiplegenomes.RAST.CDS.2373 or (Aliivibrio_sp._A24_bc68__testmultiplegenomes.RAST.CDS.372 or Aliivibrio_sp._A24_bc68__testmultiplegenomes.RAST.CDS.448)

8. 7 8 dihydropteroate L glutamate ligase ADP forming (R_rxn01603), EC 6.3.2.12, 6.3.2.17
   ATP + L-Glutamate + Dihydropteroate -> H+ + ADP + Phosphate + 7,8-Dihydrofolate  (cytosol)
   Genes: Aliivibrio_sp._A24_bc68__testmultiplegenomes.RAST.CDS.929 and Aliivibrio_sp._A24_bc68__testmultiplegenomes.RAST.CDS.929

9. ATP 2 amino 4 hydroxy 6 hydroxymethyl 7 8 dihydropteridine 6 pyrophosphotransferase (R_rxn02503), EC 2.7.6.3
   ATP + 6-hydroxymethyl dihydropterin -> H+ + AMP + 6-hydroxymethyl-dihydropterin pyrophosphate  (cytosol)
   Genes: Aliivibrio_sp._A24_bc68__testmultiplegenomes.RAST.CDS.448 or Aliivibrio_sp._A24_bc68__testmultiplegenomes.RAST.CDS.372

10. 2 amino 4 hydroxy 6 hydroxymethyl 7 8 dihydropteridine diphosphate 4 aminobenzoate 2 amino 4 hydroxydihydropteridine 6 methenyltransferase (R_rxn02201), EC 2.5.1.15
   4-Aminobenzoate + 6-hydroxymethyl-dihydropterin pyrophosphate -> H+ + Diphosphate + Dihydropteroate  (cytosol)
   Genes: Aliivibrio_sp._A24_bc68__testmultiplegenomes.RAST.CDS.2373 or (Aliivibrio_sp._A24_bc68__testmultiplegenomes.RAST.CDS.448 or Aliivibrio_sp._A24_bc68__testmultiplegenomes.RAST.CDS.372)

11. chorismate L glutamine aminotransferase (R_rxn01257), EC 2.6.1.85
   L-Glutamine + Chorismate <-> L-Glutamate + 4-amino-4-deoxychorismate  (cytosol)
   Genes: Aliivibrio_sp._A24_bc68__testmultiplegenomes.RAST.CDS.333 or Aliivibrio_sp._A24_bc68__testmultiplegenomes.RAST.CDS.1626

12. 4 amino 4 deoxychorismate pyruvate lyase (R_rxn03841), EC 4.1.3.38
   4-amino-4-deoxychorismate -> H+ + Pyruvate + 4-Aminobenzoate  (cytosol)
   Genes: Aliivibrio_sp._A24_bc68__testmultiplegenomes.RAST.CDS.876

13. 5 6 7 8 tetrahydrobiopterin NAD plus oxidoreductase (R_rxn01313), EC 1.5.1.34, 1.6.99.7
   H+ + NADH + 6,7-Dihydrobiopterin <-> NAD+ + Tetrahydrobiopterin  (cytosol)
   Genes: Aliivibrio_sp._A24_bc68__testmultiplegenomes.RAST.CDS.3376 or Aliivibrio_sp._A24_bc68__testmultiplegenomes.RAST.CDS.3740

14. 5 6 7 8 tetrahydrobiopterin NADP plus oxidoreductase (R_rxn01314), EC 1.5.1.34
   H+ + NADPH + 6,7-Dihydrobiopterin <-> NADP+ + Tetrahydrobiopterin  (cytosol)
   Genes: Aliivibrio_sp._A24_bc68__testmultiplegenomes.RAST.CDS.3740 or Aliivibrio_sp._A24_bc68__testmultiplegenomes.RAST.CDS.3376

Genes: Aliivibrio_sp._A24_bc68__testmultiplegenomes.RAST.CDS.1017, Aliivibrio_sp._A24_bc68__testmultiplegenomes.RAST.CDS.333, Aliivibrio_sp._A24_bc68__testmultiplegenomes.RAST.CDS.1626, Aliivibrio_sp._A24_bc68__testmultiplegenomes.RAST.CDS.3376, Aliivibrio_sp._A24_bc68__testmultiplegenomes.RAST.CDS.3740, Aliivibrio_sp._A24_bc68__testmultiplegenomes.RAST.CDS.929, Aliivibrio_sp._A24_bc68__testmultiplegenomes.RAST.CDS.2373, Aliivibrio_sp._A24_bc68__testmultiplegenomes.RAST.CDS.372, Aliivibrio_sp._A24_bc68__testmultiplegenomes.RAST.CDS.448, Aliivibrio_sp._A24_bc68__testmultiplegenomes.RAST.CDS.371, Aliivibrio_sp._A24_bc68__testmultiplegenomes.RAST.CDS.1320, Aliivibrio_sp._A24_bc68__testmultiplegenomes.RAST.CDS.2025, Aliivibrio_sp._A24_bc68__testmultiplegenomes.RAST.CDS.876